Cofactor and Prosthetic Group Metabolism in an organism or community that the file does not name
Subsystem of SRR9275282.asm1 (Gibbons-Lab/2021_microbiome_course_data), a genome-scale metabolic model of an organism or community that the file does not name. It holds 21 reactions and 23 genes.
The model file names no subsystems; reactions are grouped by the subsystem or pathway that their identifiers have in BiGG, VMH, KEGG or MetaCyc, so a group may be only a fragment of its pathway.

1. GTP cyclohydrolase II (GTPCII_1)
   GTP + 3 H2O => 2 5 Diamino 6 hydroxy 4 5 phosphoribosylamino pyrimidine + Formate + 2 H+ + Diphosphate  (cytosol)
   Genes: k141_93_20

2. ATP:GTP 3'-diphosphotransferase (GTPDPK_1), EC 2.7.6.5
   ATP + GTP => AMP + Guanosine 3'-diphosphate 5'-triphosphate + H+  (cytosol)
   Genes: k141_148_62

3. 6-hydroxymethyl-dihydropterin pyrophosphokinase (HPPK2_1)
   6-hydroxymethyl dihydropterin + ATP => 6-hydroxymethyl-dihydropterin pyrophosphate + AMP + H+  (cytosol)
   Genes: k141_107_287

4. Nucleotide phosphatase (NP1_1)
   Nicotinate D-ribonucleoside + Phosphate <=> Nicotinate + Alpha-D-Ribose 1-phosphate + H+  (cytosol)
   Genes: k141_18_16

5. Purine-nucleoside phosphorylase (PNP_1)
   Phosphate + N Ribosylnicotinamide <=> Nicotinamide + Alpha-D-Ribose 1-phosphate + H+  (cytosol)
   Genes: k141_18_16

6. Pantothenate synthase (PANTS_1)
   Beta-Alanine + ATP + (R)-Pantoate => AMP + (R)-Pantothenate + Diphosphate + H+  (cytosol)
   Genes: k141_264_57

7. Pantothenate kinase (PNTK_1)
   ATP + (R)-Pantothenate => D-4'-Phosphopantothenate + ADP + H+  (cytosol)
   Genes: k141_166_1

8. Phosphopantothenate-cysteine ligase (PPNCL2_1)
   D-4'-Phosphopantothenate + CTP + L-Cysteine => N-((R)-4-Phosphopantothenoyl)-L-cysteine + CMP + Diphosphate + H+  (cytosol)
   Genes: k141_264_66

9. Pyridoxal kinase (PYDXK_1)
   ATP + Pyridoxal => ADP + Pyridoxal 5'-phosphate + H+  (cytosol)
   Genes: k141_244_152

10. Riboflavin kinase (RBFK_1)
   ATP + Riboflavin C17H20N4O6 => ADP + FMN C17H19N4O9P + H+  (cytosol)
   Genes: k141_76_118

11. FMN adenylyltransferase (FMNAT_1)
   ATP + FMN C17H19N4O9P + H+ => FAD + Diphosphate  (cytosol)
   Genes: k141_76_118

12. Riboflavin synthase (RBFSa_1)
   4-(1-D-Ribitylamino)-5-aminouracil + 3,4-dihydroxy-2-butanone 4-phosphate => 6,7-Dimethyl-8-(1-D-ribityl)lumazine + 2 H2O + Phosphate  (cytosol)
   Genes: k141_276_112

13. Staphyloferrin A Mediated Iron Acquisition (SMIA1)
   Fe2+ + Staphyloferrin A <=> Iron bound extracellular staphyloferrin A  (extracellular space)
   Genes: k141_204_7

14. Staphyloferrin B Mediated Iron Acquisition (SMIB1)
   Fe2+ + Staphyloferrin B <=> Iron bound extracellular staphyloferrin B  (extracellular space)
   Genes: k141_204_7

15. Superoxide dismutase (SPODM_1)
   2 Superoxide anion + 2 H+ => Hydrogen peroxide + O2  (cytosol)
   Genes: k141_152_29

16. Hydrogen peroxide reductase (thioredoxin) (THIORDXi), EC 1.11.1.15, 1.11.1.16
   Hydrogen peroxide + Reduced thioredoxin => 2 H2O + Oxidized thioredoxin  (cytosol)
   Genes: k141_148_37 or k141_153_231 or k141_201_45 or k141_232_64 or (k141_103_88 and k141_153_219) or (k141_148_37 and k141_153_219) or (k141_148_37 and k141_201_45) or (k141_148_37 and k141_232_64) or (k141_153_219 and k141_153_231) or (k141_201_45 and k141_232_64) or (k141_103_88 and k141_232_63 and k141_232_64) or (k141_148_37 and k141_232_63 and k141_232_64)

17. Glycine-cleavage complex (GCCa_1)
   GcvH N6-(lipoyl)lysine + Glycine + H+ => CO2 + S-Aminomethyldihydrolipoylprotein (gcvH)  (cytosol)
   Genes: k141_109_14 and k141_64_67

18. Glycine cleavage complex (GCCb_1)
   S-Aminomethyldihydrolipoylprotein (gcvH) + 5,6,7,8-Tetrahydrofolate => Dihydrolipolprotein (gcvH) + 5,10-Methylenetetrahydrofolate + Ammonium  (cytosol)
   Genes: k141_109_14 and k141_166_10

19. Glycine-cleavage complex (GCCc_1)
   Dihydrolipolprotein (gcvH) + NAD+ <=> GcvH N6-(lipoyl)lysine + H+ + NADH  (cytosol)
   Genes: k141_109_14

20. GcvH-L complex ADP ribosylation (GCVHADPr)
   N-Lipoyl gcvh-L protein + NAD+ => N-Lipoyl ADP-ribose gcvh-L protein + Nicotinamide  (cytosol)

21. GcvH-L complex reverse ADP ribosylation (GCVHRADPr)
   N-Lipoyl ADP-ribose gcvh-L protein + H2O => ADPribose + N-Lipoyl gcvh-L protein + H+  (cytosol)
   Genes: k141_49_40